# Cardiolipin Biosynthesis CL(12:0/13:0/17:0/i-19:0) (SMP0189573)

Organism: Homo sapiens
Category: Metabolite Pathway / Metabolic

## Description
Cardiolipin (CL) is an important component of the inner mitochondrial membrane where it constitutes about 20% of the total lipid composition. It is essential for the optimal function of numerous enzymes that are involved in mitochondrial energy metabolism (Wikipedia). Cardiolipin biosynthesis occurs mainly in the mitochondria, but there also exists an alternative synthesis route for CDP-diacylglycerol that takes place in the endoplasmic reticulum. This second route may supplement this pathway. All membrane-localized enzymes are coloured dark green in the image. First, dihydroxyacetone phosphate (or glycerone phosphate) from glycolysis is used by the cytosolic enzyme glycerol-3-phosphate dehydrogenase [NAD(+)] to synthesize sn-glycerol 3-phosphate. Second, the mitochondrial outer membrane enzyme glycerol-3-phosphate acyltransferase esterifies an acyl-group to the sn-1 position of sn-glycerol 3-phosphate to form 1-acyl-sn-glycerol 3-phosphate (lysophosphatidic acid or LPA). Third, the enzyme 1-acyl-sn-glycerol-3-phosphate acyltransferase converts LPA into phosphatidic acid (PA or 1,2-diacyl-sn-glycerol 3-phosphate) by esterifying an acyl-group to the sn-2 position of the glycerol backbone. PA is then transferred to the inner mitochondrial membrane to continue cardiolipin synthesis. Fourth, magnesium-dependent phosphatidate cytidylyltransferase catalyzes the conversion of PA into CDP-diacylglycerol. Fifth, CDP-diacylglycerol--glycerol-3-phosphate 3-phosphatidyltransferase synthesizes phosphatidylglycerophosphate (PGP). Sixth, phosphatidylglycerophosphatase and protein-tyrosine phosphatase dephosphorylates PGP to form phosphatidylglycerol (PG). Last, cardiolipin synthase catalyzes the synthesis of cardiolipin by transferring a phosphatidyl group from a second CDP-diacylglycerol to PG. It requires a divalent metal cation cofactor.

## References
PMID 16678169, PMID 21173190, PMID 22409430, PMID 16460752, PMID 24549054, PMID 7772607, PMID 14702039, PMID 17974005